One subsystem of GCA_900447045.1 (dienerlab/2026_strain_course), a genome-scale metabolic model of an organism or community that the file does not name: 6 reactions and 3 genes.

- Acetyl-CoA + L-Serine -> CoA + O-Acetyl-L-serine in the cytosol. acetyl-CoA:L-serine O-acetyltransferase (EC 2.3.1.30), encoded by UAWH01000014_1_252. KEGG R00586; MetaNetX MNXR104275.
- O-Acetyl-L-serine + H2S -> Acetate + L-Cysteine in the cytosol. O3-acetyl-L-serine:hydrogen-sulfide 2-amino-2-carboxyethyltransferase (EC 2.5.1.47), encoded by UAWH01000014_1_251. KEGG R00897; MetaNetX MNXR97007.
- O-Acetyl-L-serine + H2S2O3 <-> H+ + Acetate + S-sulfocysteine in the cytosol. O3-Acetyl-L-serine acetate-lyase (adding hydrogen sulfide) (EC 2.5.1.47), encoded by UAWH01000014_1_251. KEGG R03132; MetaNetX MNXR95415.
- O-Acetyl-L-serine + Selenide <-> H+ + Acetate + L-Selenocysteine in the cytosol. cysteine synthase (Selenide) (EC 2.5.1.47), encoded by UAWH01000014_1_251. KEGG R03601; MetaNetX MNXR95414.
- O-Acetyl-L-serine + Selenide -> H+ + Acetate + Selenocysteine in the cytosol. O3-Acetyl-L-serine acetate-lyase (adding hydrogen sulfide) (EC 2.5.1.47), encoded by UAWH01000014_1_251. KEGG R03601; MetaNetX MNXR95414.
- O-Acetyl-L-serine + H2S2O3 + trdrd -> H+ + Acetate + L-Cysteine + Sulfite + trdox in the cytosol. O3-acetyl-L-serine:thiosulfate 2-amino-2-carboxyethyltransferase (reducing, L-cysteine-forming) (EC 2.5.1.49), encoded by UAWH01000005_1_86 or UAWH01000014_1_251. KEGG R04859; MetaNetX MNXR95636.

Genes: UAWH01000014_1_252, UAWH01000014_1_251, UAWH01000005_1_86

Subsystem: L-cysteine biosynthesis I